Histidine metabolism in Shigella dysenteriae 1617
Subsystem of AGORA2 Shigella dysenteriae 1617, a genome-scale metabolic model of Shigella dysenteriae 1617, version 2.01. It holds 12 reactions and 9 genes.

reaction | equation | compartment | EC | gene rule | PMID
ATP phosphoribosyltransferase | ATP + 5-Phospho-alpha-D-ribose 1-diphosphate → Diphosphate + 1-(5-Phosphoribosyl)-ATP | cytosol | 2.4.2.17 | 754093.3.4751_1.peg | -
phosphoribosyl-ATP pyrophosphatase | H2O + 1-(5-Phosphoribosyl)-ATP → H+ + Diphosphate + 1-(5-Phosphoribosyl)-AMP | cytosol | 3.6.1.31 | 754093.3.4744_5_4.peg | -
phosphoribosyl-AMP cyclohydrolase | H2O + 1-(5-Phosphoribosyl)-AMP → 1-(5-Phosphoribosyl)-5-[(5-phosphoribosylamino)methylideneamino]imidazole-4-carboxamide | cytosol | 3.5.4.19 | 754093.3.4744_5_4.peg | -
1-(5-phosphoribosyl)-5-[(5-phosphoribosylamino)methylideneamino)imidazole-4-carboxamide isomerase | 1-(5-Phosphoribosyl)-5-[(5-phosphoribosylamino)methylideneamino]imidazole-4-carboxamide ⇌ 5-[(5-phospho-1-deoxyribulos-1-ylamino)methylideneamino]-1-(5-phosphoribosyl)imidazole-4-carboxamide | cytosol | 5.3.1.16 | 754093.3.4746_6.peg | -
Imidazole-glycerol-3-phosphate synthase | L-glutamine + 5-[(5-phospho-1-deoxyribulos-1-ylamino)methylideneamino]-1-(5-phosphoribosyl)imidazole-4-carboxamide → 5-Amino-1-(5-Phospho-D-ribosyl)imidazole-4-carboxamide + D-erythro-1-(Imidazol-4-yl)glycerol 3-phosphate + L-glutamate + H+ | cytosol | 2.4.2.- | 754093.3.4747_7.peg | -
imidazoleglycerol-phosphate dehydratase | D-erythro-1-(Imidazol-4-yl)glycerol 3-phosphate → H2O + 3-(Imidazol-4-yl)-2-oxopropyl phosphate | cytosol | 4.2.1.19 | 754093.3.4748_11_8.peg | -
Histidinol-phosphate aminotransferase (EC 2.6.1.9) | 2-Oxoglutarate + L-Histidinol phosphate ⇌ L-glutamate + 3-(Imidazol-4-yl)-2-oxopropyl phosphate | cytosol | 2.6.1.9 | 754093.3.4749_9.peg | -
histidinol-phosphatase | H2O + L-Histidinol phosphate → L-Histidinol + phosphate | cytosol | 3.1.3.15 | 754093.3.4748_11_8.peg | -
histidinol dehydrogenase | H2O + L-Histidinol + 2 NAD+ → 3 H+ + L-histidine + 2 NADH | cytosol | 1.1.1.23 | 754093.3.4750_15.peg | -
L-histidinol:NAD+ oxidoreductase | L-Histidinol + NAD+ ⇌ H+ + L-Histidinal + NADH | cytosol | - | SD1617_RS20885 | -
L-histidinal:NAD+ oxidoreductase | H2O + L-Histidinal + NAD+ → 2 H+ + L-histidine + NADH | cytosol | - | SD1617_RS20885 | -
iad[c] amidohydrolase | H2O + Indole-3-acetamide → indole-3-acetate + Ammonium | cytosol | 3.5.1.4 | SD1617_RS17025 | -